Pathway: RNA polymerase - Prochlorococcus marinus MIT 9312
KEGG pathway pmi03020
Organism: Prochlorococcus marinus MIT 9312 (Prokaryotes > Bacteria > Cyanobacteriota > Prochlorococcus)
Genes are placed on KEGG's reference pathway by orthology. The organism may not use every step.
Class: Genetic Information Processing > Transcription

Genes
- PMT9312_1578: DNA-directed RNA polymerase subunit beta [K03043; EC 2.7.7.6]
- PMT9312_1576: DNA-directed RNA polymerase subunit beta' [K03046; EC 2.7.7.6]
- PMT9312_1577: DNA-directed RNA polymerase gamma chain [K03046; EC 2.7.7.6]
- PMT9312_1628: DNA-directed RNA polymerase subunit alpha [K03040; EC 2.7.7.6]
- PMT9312_1524: putative DNA-directed RNA polymerase (omega chain) [K03060; EC 2.7.7.6]
